Cardiolipin Biosynthesis CL(i-16:0/17:0/18:2(9Z,11Z)/i-19:0) (PW239595)

Organism: Homo sapiens
Category: Metabolic

Description:
Cardiolipin (CL) is an important component of the inner mitochondrial membrane where it constitutes about 20% of the total lipid composition. It is essential for the optimal function of numerous enzymes that are involved in mitochondrial energy metabolism (Wikipedia). Cardiolipin biosynthesis occurs mainly in the mitochondria, but there also exists an alternative synthesis route for CDP-diacylglycerol that takes place in the endoplasmic reticulum. This second route may supplement this pathway. All membrane-localized enzymes are coloured dark green in the image. First, dihydroxyacetone phosphate (or glycerone phosphate) from glycolysis is used by the cytosolic enzyme glycerol-3-phosphate dehydrogenase [NAD(+)] to synthesize sn-glycerol 3-phosphate. Second, the mitochondrial outer membrane enzyme glycerol-3-phosphate acyltransferase esterifies an acyl-group to the sn-1 position of sn-glycerol 3-phosphate to form 1-acyl-sn-glycerol 3-phosphate (lysophosphatidic acid or LPA). Third, the enzyme 1-acyl-sn-glycerol-3-phosphate acyltransferase converts LPA into phosphatidic acid (PA or 1,2-diacyl-sn-glycerol 3-phosphate) by esterifying an acyl-group to the sn-2 position of the glycerol backbone. PA is then transferred to the inner mitochondrial membrane to continue cardiolipin synthesis. Fourth, magnesium-dependent phosphatidate cytidylyltransferase catalyzes the conversion of PA into CDP-diacylglycerol. Fifth, CDP-diacylglycerol--glycerol-3-phosphate 3-phosphatidyltransferase synthesizes phosphatidylglycerophosphate (PGP). Sixth, phosphatidylglycerophosphatase and protein-tyrosine phosphatase dephosphorylates PGP to form phosphatidylglycerol (PG). Last, cardiolipin synthase catalyzes the synthesis of cardiolipin by transferring a phosphatidyl group from a second CDP-diacylglycerol to PG. It requires a divalent metal cation cofactor.

Proteins:
Glycerol-3-phosphate dehydrogenase [NAD(+)], cytoplasmic (GPD1, P21695); 1-Acyl-sn-glycerol-3-phosphate acyltransferase epsilon (AGPAT5, Q9NUQ2); Phosphatidate cytidylyltransferase 2 (CDS2, O95674); CDP-diacylglycerol--glycerol-3-phosphate 3-phosphatidyltransferase, mitochondrial (PGS1, Q32NB8); Phosphatidylglycerophosphatase and protein-tyrosine phosphatase 1 (PTPMT1, Q8WUK0); Cardiolipin synthase (CRLS1, Q9UJA2); Glycerol-3-phosphate acyltransferase

Genes in the diagram:
GPAM

Metabolites:
CDP-DG(18:2(9Z,11Z)/i-19:0); Coenzyme A; Cytidine monophosphate; Cytidine triphosphate; Dihydroxyacetone phosphate; Glycerol 3-phosphate; Heptadecanoyl-CoA; Hydrogen Ion; Isohexadecanoyl-CoA; NAD; NADH; PG(16:0/16:0); Phosphate; Pyrophosphate; Water

Reactions among these elements:
1. Dihydroxyacetone phosphate + NADH => Glycerol 3-phosphate + NAD; enzyme: Glycerol-3-phosphate dehydrogenase [NAD(+)], cytoplasmic (GPD1)

References:
PMID 16678169, PMID 21173190, PMID 22409430, PMID 18238778